Path2Models BMID000000140828: D-Glutamine and D-glutamate metabolism
Organism: Erwinia amylovora (strain CFBP1430)
7 reactions and 19 genes.
The model assigns no subsystems; reactions are grouped by the KEGG pathway of their KEGG reaction, so a group may be only a fragment of its pathway. Arrows are two-way because the pipeline did not curate directions.

1. L-Glutamine amidohydrolase (MNXR32746_i), EC 1.4.1.13, 1.4.7.1, 3.5.1.2, 3.5.1.38, 4.3.3.6, 6.3.5.4, 6.3.5.5
   H2O + L-glutamine zwitterion <-> NH4(+) + L-glutamate  (intracellular)
   Genes: EAMY_1796 or EAMY_0036 or MetaCyc_GCM3_334_MONOMER or MetaCyc_GCM3_1188_MONOMER or MetaCyc_GCM3_1847_MONOMER or MetaCyc_GCM3_2994_MONOMER or MetaCyc_GCM3_2995_MONOMER or MetaCyc_GCM3_3256_MONOMER or MetaCyc_GCM3_3263_MONOMER

2. L-glutamate:NAD+ oxidoreductase (deaminating) (MNXR32818_i), EC 1.4.1.2, 1.4.1.3, 1.4.1.4
   H2O + NAD(+) + L-glutamate <-> H(+) + NADH(2-) + NH4(+) + 2-oxoglutarate  (intracellular)
   Genes: EAMY_1755 or EAMY_0308 or EAMY_1363

3. L-Glutamate:NADP+ oxidoreductase (deaminating) (MNXR33333_i), EC 1.4.1.13, 1.4.1.2, 1.4.1.3, 1.4.1.4
   H2O + NADP(+) + L-glutamate <-> H(+) + NH4(+) + 2-oxoglutarate + NADPH  (intracellular)
   Genes: EAMY_1755 or EAMY_0308 or EAMY_1363 or MetaCyc_GCM3_1806_MONOMER or MetaCyc_GCM3_334_MONOMER

4. D-Glutamine amidohydrolase (MNXR6613_i), EC 3.5.1.2, 3.5.1.35, 3.5.1.38
   NH4(+) + D-glutamate <-> D-glutamine + H2O  (intracellular)
   Genes: EAMY_1796

5. glutamate racemase (MNXR31606_i), EC 5.1.1.3
   L-glutamate <-> D-glutamate  (intracellular)
   Genes: EAMY_0154 or MetaCyc_GCM3_155_MONOMER

6. UDP-N-acetylmuramoyl-L-alanine:D-glutamate ligase(ADP-forming) (MNXR5205_i), EC 6.3.2.9
   H(+) + ADP + phosphate + UDP-N-acetylmuramoyl-L-alanyl-D-glutamate(4-) <-> UDP-N-acetylmuramoyl-L-alaninate(3-) + ATP + D-glutamate  (intracellular)
   Genes: EAMY_2891 or MetaCyc_GCM3_2954_MONOMER

7. UDP-N-acetylmuramate:L-alanine ligase (ADP-forming) (MNXR55986_i), EC 6.3.2.8
   H(+) + UDP-N-acetylmuramoyl-L-alaninate(3-) + ADP + phosphate <-> ATP + L-alanine zwitterion + UDP-N-acetyl-alpha-D-muramate  (intracellular)
   Genes: EAMY_2888 or MetaCyc_GCM3_2951_MONOMER

Genes: EAMY_1755, EAMY_0308, EAMY_1363, MetaCyc_GCM3_1806_MONOMER, MetaCyc_GCM3_334_MONOMER, EAMY_1796, EAMY_0036, MetaCyc_GCM3_1188_MONOMER, MetaCyc_GCM3_1847_MONOMER, MetaCyc_GCM3_2994_MONOMER, MetaCyc_GCM3_2995_MONOMER, MetaCyc_GCM3_3256_MONOMER, MetaCyc_GCM3_3263_MONOMER, EAMY_2888, MetaCyc_GCM3_2951_MONOMER, EAMY_2891, MetaCyc_GCM3_2954_MONOMER, EAMY_0154, MetaCyc_GCM3_155_MONOMER